Rhodosporidium toruloides-GEM_v1.3.0 (SysBioChalmers/MESBcourse): Biosynthesis of secondary metabolites (part 4 of 5)
Organism: Rhodotorula toruloides NP11
616 reactions and 240 genes.
The model file names no subsystems; reactions are grouped by the subsystem or pathway that their identifiers have in BiGG, VMH, KEGG or MetaCyc, so a group may be only a fragment of its pathway.

391. aldehyde dehydrogenase (acetylaldehyde, NAD), EC 1.2.1.5
   0.0910196 prot_M7WSZ7 [cytoplasm] + acetaldehyde [mitochondrion] + H2O [mitochondrion] + NAD [mitochondrion] → acetate [mitochondrion] + 2 H+ [mitochondrion] + NADH [mitochondrion]
   Genes: RHTO_02062
   Note: Included by getModelFromHomology

392. aldehyde dehydrogenase (acetylaldehyde, NAD), EC 1.2.1.5
   0.394855 prot_M7WN91 [cytoplasm] + acetaldehyde [mitochondrion] + H2O [mitochondrion] + NAD [mitochondrion] → acetate [mitochondrion] + 2 H+ [mitochondrion] + NADH [mitochondrion]
   Genes: RHTO_04310
   Note: Included by getModelFromHomology

393. aldehyde dehydrogenase (acetylaldehyde, NAD), EC 1.2.1.5
   0.445543 prot_M7X6W7 [cytoplasm] + acetaldehyde [mitochondrion] + H2O [mitochondrion] + NAD [mitochondrion] → acetate [mitochondrion] + 2 H+ [mitochondrion] + NADH [mitochondrion]
   Genes: RHTO_04425
   Note: Included by getModelFromHomology

394. aldehyde dehydrogenase (acetylaldehyde, NAD), EC 1.2.1.5
   0.420822 prot_M7WKL7 [cytoplasm] + acetaldehyde [mitochondrion] + H2O [mitochondrion] + NAD [mitochondrion] → acetate [mitochondrion] + 2 H+ [mitochondrion] + NADH [mitochondrion]
   Genes: RHTO_05838
   Note: Included by getModelFromHomology

395. aldehyde dehydrogenase (indole-3-acetaldehyde, NAD), EC 1.2.1.5
   0.0910196 prot_M7WSZ7 [cytoplasm] + H2O [mitochondrion] + indol-3-ylacetaldehyde [mitochondrion] + NAD [mitochondrion] → 2 H+ [mitochondrion] + indole-3-acetate [mitochondrion] + NADH [mitochondrion]
   Genes: RHTO_02062
   Note: Included by getModelFromHomology

396. aldehyde dehydrogenase (indole-3-acetaldehyde, NAD), EC 1.2.1.5
   0.267458 prot_M7WN91 [cytoplasm] + H2O [mitochondrion] + indol-3-ylacetaldehyde [mitochondrion] + NAD [mitochondrion] → 2 H+ [mitochondrion] + indole-3-acetate [mitochondrion] + NADH [mitochondrion]
   Genes: RHTO_04310
   Note: Included by getModelFromHomology

397. aldehyde dehydrogenase (indole-3-acetaldehyde, NAD), EC 1.2.1.5
   0.301792 prot_M7X6W7 [cytoplasm] + H2O [mitochondrion] + indol-3-ylacetaldehyde [mitochondrion] + NAD [mitochondrion] → 2 H+ [mitochondrion] + indole-3-acetate [mitochondrion] + NADH [mitochondrion]
   Genes: RHTO_04425
   Note: Included by getModelFromHomology

398. aldehyde dehydrogenase (indole-3-acetaldehyde, NAD), EC 1.2.1.5
   0.285047 prot_M7WKL7 [cytoplasm] + H2O [mitochondrion] + indol-3-ylacetaldehyde [mitochondrion] + NAD [mitochondrion] → 2 H+ [mitochondrion] + indole-3-acetate [mitochondrion] + NADH [mitochondrion]
   Genes: RHTO_05838
   Note: Included by getModelFromHomology

399. aldehyde dehydrogenase (isoamyl alcohol, NAD), EC 1.1.1.1
   0.00645082 prot_M7XN51 [cytoplasm] + 3-methylbutanal [mitochondrion] + H+ [mitochondrion] + NADH [mitochondrion] → isoamylol [mitochondrion] + NAD [mitochondrion]
   Genes: RHTO_03062
   Note: Included by getModelFromHomology

400. aldehyde dehydrogenase (isoamyl alcohol, NAD), EC 1.1.1.1
   0.00647293 prot_M7X5K1 [cytoplasm] + 3-methylbutanal [mitochondrion] + H+ [mitochondrion] + NADH [mitochondrion] → isoamylol [mitochondrion] + NAD [mitochondrion]
   Genes: RHTO_03098
   Note: Included by getModelFromHomology

401. aldehyde dehydrogenase (isoamyl alcohol, NAD), EC 1.1.1.1
   0.00640846 prot_M7XKX2 [cytoplasm] + 3-methylbutanal [mitochondrion] + H+ [mitochondrion] + NADH [mitochondrion] → isoamylol [mitochondrion] + NAD [mitochondrion]
   Genes: RHTO_04708
   Note: Included by getModelFromHomology

402. aldehyde dehydrogenase (isobutyl alcohol, NAD), EC 1.1.1.1
   0.00645082 prot_M7XN51 [cytoplasm] + H+ [mitochondrion] + isobutyraldehyde [mitochondrion] + NADH [mitochondrion] → isobutanol [mitochondrion] + NAD [mitochondrion]
   Genes: RHTO_03062
   Note: Included by getModelFromHomology

403. aldehyde dehydrogenase (isobutyl alcohol, NAD), EC 1.1.1.1
   0.00647293 prot_M7X5K1 [cytoplasm] + H+ [mitochondrion] + isobutyraldehyde [mitochondrion] + NADH [mitochondrion] → isobutanol [mitochondrion] + NAD [mitochondrion]
   Genes: RHTO_03098
   Note: Included by getModelFromHomology

404. aldehyde dehydrogenase (isobutyl alcohol, NAD), EC 1.1.1.1
   0.00640846 prot_M7XKX2 [cytoplasm] + H+ [mitochondrion] + isobutyraldehyde [mitochondrion] + NADH [mitochondrion] → isobutanol [mitochondrion] + NAD [mitochondrion]
   Genes: RHTO_04708
   Note: Included by getModelFromHomology

405. aldehyde dehydrogenase (phenylacetaldehyde, NAD), EC 1.2.1.3
   0.283506 prot_M7WN91 + H2O + NAD + phenylacetaldehyde → 2 H+ + NADH + phenylacetic acid  (cytoplasm)
   Genes: RHTO_04310
   Note: Included by getModelFromHomology

406. aldehyde dehydrogenase (phenylacetaldehyde, NAD), EC 1.2.1.3
   0.3199 prot_M7X6W7 + H2O + NAD + phenylacetaldehyde → 2 H+ + NADH + phenylacetic acid  (cytoplasm)
   Genes: RHTO_04425
   Note: Included by getModelFromHomology

407. aldehyde dehydrogenase (phenylacetaldehyde, NAD), EC 1.2.1.3
   0.30215 prot_M7WKL7 + H2O + NAD + phenylacetaldehyde → 2 H+ + NADH + phenylacetic acid  (cytoplasm)
   Genes: RHTO_05838
   Note: Included by getModelFromHomology

408. aldehyde dehydrogenase (tryptophol, NAD), EC 1.1.1.1
   0.00645082 prot_M7XN51 [cytoplasm] + H+ [mitochondrion] + indol-3-ylacetaldehyde [mitochondrion] + NADH [mitochondrion] → NAD [mitochondrion] + tryptophol [mitochondrion]
   Genes: RHTO_03062
   Note: Included by getModelFromHomology

409. aldehyde dehydrogenase (tryptophol, NAD), EC 1.1.1.1
   0.00647293 prot_M7X5K1 [cytoplasm] + H+ [mitochondrion] + indol-3-ylacetaldehyde [mitochondrion] + NADH [mitochondrion] → NAD [mitochondrion] + tryptophol [mitochondrion]
   Genes: RHTO_03098
   Note: Included by getModelFromHomology

410. aldehyde dehydrogenase (tryptophol, NAD), EC 1.1.1.1
   0.00640846 prot_M7XKX2 [cytoplasm] + H+ [mitochondrion] + indol-3-ylacetaldehyde [mitochondrion] + NADH [mitochondrion] → NAD [mitochondrion] + tryptophol [mitochondrion]
   Genes: RHTO_04708
   Note: Included by getModelFromHomology

411. Aminobutyraldehyde dehydrogenase, EC 1.2.1.5
   0.0910196 prot_M7WSZ7 [cytoplasm] + 4-aminobutanal [mitochondrion] + H2O [mitochondrion] + NAD [mitochondrion] → gamma-aminobutyrate [mitochondrion] + 2 H+ [mitochondrion] + NADH [mitochondrion]
   Genes: RHTO_02062
   Note: Included by getModelFromHomology

412. Aminobutyraldehyde dehydrogenase, EC 1.2.1.5
   0.267458 prot_M7WN91 [cytoplasm] + 4-aminobutanal [mitochondrion] + H2O [mitochondrion] + NAD [mitochondrion] → gamma-aminobutyrate [mitochondrion] + 2 H+ [mitochondrion] + NADH [mitochondrion]
   Genes: RHTO_04310
   Note: Included by getModelFromHomology

413. Aminobutyraldehyde dehydrogenase, EC 1.2.1.5
   0.301792 prot_M7X6W7 [cytoplasm] + 4-aminobutanal [mitochondrion] + H2O [mitochondrion] + NAD [mitochondrion] → gamma-aminobutyrate [mitochondrion] + 2 H+ [mitochondrion] + NADH [mitochondrion]
   Genes: RHTO_04425
   Note: Included by getModelFromHomology

414. Aminobutyraldehyde dehydrogenase, EC 1.2.1.5
   0.285047 prot_M7WKL7 [cytoplasm] + 4-aminobutanal [mitochondrion] + H2O [mitochondrion] + NAD [mitochondrion] → gamma-aminobutyrate [mitochondrion] + 2 H+ [mitochondrion] + NADH [mitochondrion]
   Genes: RHTO_05838
   Note: Included by getModelFromHomology

415. C-5 sterol desaturase, EC 1.14.19.20
   71.8291 prot_M7WFV3 + episterol + H+ + NADPH + oxygen → ergosta-5,7,24(28)-trien-3beta-ol + 2 H2O + NADP(+)  (cytoplasm)
   Genes: RHTO_05229
   Note: Included by getModelFromHomology

416. catalase, EC 1.11.1.6
   8.62525e-06 prot_M7XNG2 + 2 hydrogen peroxide → 2 H2O + oxygen  (cytoplasm)
   Genes: RHTO_01370
   Note: Included by getModelFromHomology

417. catalase, EC 1.11.1.6
   8.62525e-06 prot_M7XNG2 [cytoplasm] + 2 hydrogen peroxide [peroxisome] → 2 H2O [peroxisome] + oxygen [peroxisome]
   Genes: RHTO_01370
   Note: Included by getModelFromHomology

418. catalase, EC 1.11.1.6
   5.74352e-06 prot_M7X4E9 [cytoplasm] + 2 hydrogen peroxide [peroxisome] → 2 H2O [peroxisome] + oxygen [peroxisome]
   Genes: RHTO_02929
   Note: Included by getModelFromHomology

419. cysteine synthase, EC 2.5.1.47, 2.5.1.49
   0.0562153 prot_M7XKI3 + hydrogen sulfide + O-acetyl-L-serine → acetate + H+ + L-cysteine  (cytoplasm)
   Genes: RHTO_02616
   Note: Included by getModelFromHomology

420. cystathionine gamma-synthase, EC 2.5.1.48
   0.1918 prot_M7WWQ2 + L-cysteine + O-acetyl-L-homoserine → acetate + H+ + L-cystathionine  (cytoplasm)
   Genes: RHTO_00815
   Note: Included by getModelFromHomology

421. cystathionine b-lyase, EC 4.4.1.8
   0.175344 prot_M7WT61 + H2O + L-cystathionine → ammonium + L-homocysteine + pyruvate  (cytoplasm)
   Genes: RHTO_02122
   Note: Included by getModelFromHomology

422. 5-methyltetrahydropteroyltriglutamate-homocysteine S-methyltransferase, EC 2.1.1.14
   53.0512 prot_M7WXM9 + 5-methyltetrahydropteroyltri-L-glutamic acid + L-homocysteine → L-methionine + tetrahydropteroyltri-L-glutamic acid  (cytoplasm)
   Genes: RHTO_07691
   Note: Included by getModelFromHomology

423. methionine adenosyltransferase, EC 2.5.1.6
   1.55815 prot_M7WZ44 + ATP + H2O + L-methionine → diphosphate + phosphate + S-adenosyl-L-methionine  (cytoplasm)
   Genes: RHTO_07080
   Note: Included by getModelFromHomology

424. homocysteine S-methyltransferase, EC 2.1.1.10
   30.6835 prot_M7XZ96 + L-homocysteine + S-adenosyl-L-methionine → H+ + L-methionine + S-adenosyl-L-homocysteine  (cytoplasm)
   Genes: RHTO_00071
   Note: Included by getModelFromHomology

425. S-adenosyl-methionine delta-24-sterol-c-methyltransferase, EC 2.1.1.41
   860.235 prot_M7WPW0 + S-adenosyl-L-methionine + zymosterol → fecosterol + H+ + S-adenosyl-L-homocysteine  (cytoplasm)
   Genes: RHTO_00856
   Note: Included by getModelFromHomology

426. uroporphyrinogen methyltransferase, EC 2.1.1.107
   0.534481 prot_M7XHH2 + 2 S-adenosyl-L-methionine + uroporphyrinogen III → H+ + precorrin-2 + 2 S-adenosyl-L-homocysteine  (cytoplasm)
   Genes: RHTO_07676
   Note: Included by getModelFromHomology

427. sirohydrochlorin dehydrogenase, EC 1.3.1.76, 4.99.1.4
   222.778 prot_M7XCF3 + NAD + precorrin-2 → H+ + NADH + sirohydrochlorin  (cytoplasm)
   Genes: RHTO_01915
   Note: Included by getModelFromHomology

428. sirohydrochlorin ferrochetalase, EC 1.3.1.76, 4.99.1.4
   222.778 prot_M7XCF3 + iron(2+) + sirohydrochlorin → 3 H+ + siroheme  (cytoplasm)
   Genes: RHTO_01915
   Note: Included by getModelFromHomology

429. methionine synthase, EC 2.1.1.14
   53.0512 prot_M7WXM9 + 5-methyltetrahydrofolate + L-homocysteine → H+ + L-methionine + THF  (cytoplasm)
   Genes: RHTO_07691
   Note: Included by getModelFromHomology

430. formaldehyde dehydrogenase, EC 1.1.1.-, 1.1.1.1, 1.1.1.284
   42.2045 prot_M7XJI6 + formaldehyde + glutathione + NAD → H+ + NADH + S-formylglutathione  (cytoplasm)
   Genes: RHTO_03559
   Note: Included by getModelFromHomology

431. glucan 1,4-alpha-glucosidase, EC 2.4.1.25, 3.2.1.33
   0.0190252 prot_M7XLS6 + glycogen + H2O → D-glucose  (cytoplasm)
   Genes: RHTO_05039
   Note: Included by getModelFromHomology

432. hexokinase (D-glucose:ATP), EC 2.7.1.1, 2.7.1.2
   6.66386 prot_M7XUZ4 + ATP + D-glucose → ADP + D-glucose 6-phosphate + H+  (cytoplasm)
   Genes: RHTO_06072
   Note: Included by getModelFromHomology

433. hexokinase (D-glucose:ATP), EC 2.7.1.1, 2.7.1.2
   1.54096 prot_M7X0J8 + ATP + D-glucose → ADP + D-glucose 6-phosphate + H+  (cytoplasm)
   Genes: RHTO_06870
   Note: Included by getModelFromHomology

434. glutamate-5-semialdehyde dehydrogenase, EC 1.2.1.41
   0.154165 prot_M7WDH6 + H+ + L-gamma-glutamyl phosphate + NADPH → L-glutamic 5-semialdehyde + NADP(+) + phosphate  (cytoplasm)
   Genes: RHTO_05993
   Note: Included by getModelFromHomology

435. glycogen phosphorylase, EC 2.4.1.1
   0.547173 prot_M7XEQ5 + glycogen + phosphate → D-glucose 1-phosphate  (cytoplasm)
   Genes: RHTO_01053
   Note: Included by getModelFromHomology

436. GTP cyclohydrolase II, EC 3.5.4.25
   0.050189 prot_M7XX10 + GTP + 3 H2O → 2,5-diamino-4-hydroxy-6-(5-phosphoribosylamino)pyrimidine + diphosphate + formate + 2 H+  (cytoplasm)
   Genes: RHTO_04953
   Note: Included by getModelFromHomology

437. hexokinase (D-fructose:ATP), EC 2.7.1.1
   8.02098 prot_M7XUZ4 + ATP + D-fructose → ADP + D-fructose 6-phosphate + H+  (cytoplasm)
   Genes: RHTO_06072
   Note: Included by getModelFromHomology

438. hexokinase (D-fructose:ATP), EC 2.7.1.1
   1.28815 prot_M7X0J8 + ATP + D-fructose → ADP + D-fructose 6-phosphate + H+  (cytoplasm)
   Genes: RHTO_06870
   Note: Included by getModelFromHomology

439. hexokinase (D-mannose:ATP), EC 2.7.1.1
   6.66386 prot_M7XUZ4 + ATP + D-mannose → ADP + D-mannose 6-phosphate + H+  (cytoplasm)
   Genes: RHTO_06072
   Note: Included by getModelFromHomology

440. hexokinase (D-mannose:ATP), EC 2.7.1.1
   1.54096 prot_M7X0J8 + ATP + D-mannose → ADP + D-mannose 6-phosphate + H+  (cytoplasm)
   Genes: RHTO_06870
   Note: Included by getModelFromHomology

441. isocitrate dehydrogenase (NADP+), peroxisomal, EC 1.1.1.42
   0.0626558 prot_M7WN97 [cytoplasm] + isocitrate [peroxisome] + NADP(+) [peroxisome] → 2-oxoglutarate [peroxisome] + CO2 [peroxisome] + NADPH [peroxisome]
   Genes: RHTO_04315
   Note: Included by getModelFromHomology

442. L-allo-threonine aldolase, EC 4.1.2.48
   0.304154 prot_M7WP57 + L-allothreonine → acetaldehyde + L-glycine  (cytoplasm)
   Genes: RHTO_04175
   Note: Included by getModelFromHomology

443. L-allo-threonine aldolase, EC 4.1.2.48
   0.279503 prot_M7WFL8 + L-allothreonine → acetaldehyde + L-glycine  (cytoplasm)
   Genes: RHTO_05159
   Note: Included by getModelFromHomology

444. L-hydroxyproline reductase (NADP), EC 1.5.1.2
   0.00230514 prot_M7XH05 + 1-pyrroline-3-hydroxy-5-carboxylic acid + 2 H+ + NADPH → L-proline + NADP(+)  (cytoplasm)
   Genes: RHTO_04419
   Note: Included by getModelFromHomology

445. L-threonine deaminase, EC 4.3.1.19
   0.065873 prot_M7X1K9 [cytoplasm] + L-threonine [mitochondrion] → 2-oxobutanoate [mitochondrion] + ammonium [mitochondrion]
   Genes: RHTO_06004
   Note: Included by getModelFromHomology

446. 2-aceto-2-hydroxybutanoate synthase, EC 2.2.1.6
   0.0843802 prot_M7X8E9 [cytoplasm] + 0.174809 prot_M7XNS5 [cytoplasm] + 2-oxobutanoate [mitochondrion] + H+ [mitochondrion] + pyruvate [mitochondrion] → (S)-2-acetyl-2-hydroxybutanoate [mitochondrion] + CO2 [mitochondrion]
   Genes: RHTO_03988 and RHTO_03298
   Note: Included by getModelFromHomology

447. ketol-acid reductoisomerase (2-aceto-2-hydroxybutanoate), EC 1.1.1.86
   10.6692 prot_M7XVW7 [cytoplasm] + (S)-2-acetyl-2-hydroxybutanoate [mitochondrion] + H+ [mitochondrion] + NADPH [mitochondrion] → (2R,3R)-2,3-dihydroxy-3-methylpentanoate [mitochondrion] + NADP(+) [mitochondrion]
   Genes: RHTO_04566
   Note: Included by getModelFromHomology

448. dihydroxy-acid dehydratase (2,3-dihydroxy-3-methylpentanoate), EC 4.2.1.9
   0.235968 prot_M7X369 [cytoplasm] + (2R,3R)-2,3-dihydroxy-3-methylpentanoate [mitochondrion] → (S)-3-methyl-2-oxopentanoate [mitochondrion] + H2O [mitochondrion]
   Genes: RHTO_06694
   Note: Included by getModelFromHomology

449. dihydroxy-acid dehydratase (2,3-dihydroxy-3-methylpentanoate), EC 4.2.1.9
   0.226623 prot_M7XFU7 [cytoplasm] + (2R,3R)-2,3-dihydroxy-3-methylpentanoate [mitochondrion] → (S)-3-methyl-2-oxopentanoate [mitochondrion] + H2O [mitochondrion]
   Genes: RHTO_08062
   Note: Included by getModelFromHomology

450. 2-aceto-2-hydroxybutanoate synthase, EC 2.2.1.6
   0.174809 prot_M7XNS5 [cytoplasm] + 2-oxobutanoate [mitochondrion] + H+ [mitochondrion] + pyruvate [mitochondrion] → (S)-2-acetyl-2-hydroxybutanoate [mitochondrion] + CO2 [mitochondrion]
   Genes: RHTO_03298
   Note: Included by getModelFromHomology

451. lanosterol synthase, EC 5.4.99.7
   5.33458 prot_M7WGT6 + (S)-2,3-epoxysqualene → lanosterol  (cytoplasm)
   Genes: RHTO_04192
   Note: Included by getModelFromHomology

452. cytochrome P450 lanosterol 14-alpha-demethylase (NADP), EC 1.14.13.70, 1.6.2.4
   1.62971 prot_M7WHV7 + 2.14744 prot_M7X2J2 + 2 H+ + lanosterol + 3 NADPH + 3 oxygen → 4,4-dimethyl-5alpha-cholesta-8,14,24-trien-3beta-ol + formate + 4 H2O + 3 NADP(+)  (cytoplasm)
   Genes: RHTO_03865 and RHTO_06309
   Note: Included by getModelFromHomology

453. C-14 sterol reductase, EC 1.3.1.70
   218.906 prot_M7WL03 + 4,4-dimethyl-5alpha-cholesta-8,14,24-trien-3beta-ol + H+ + NADPH → 14-demethyllanosterol + NADP(+)  (cytoplasm)
   Genes: RHTO_02033
   Note: Included by getModelFromHomology

454. methylisocitrate lyase, EC 4.1.3.30
   0.174299 prot_M7WQF1 [cytoplasm] + (2S,3R)-3-hydroxybutane-1,2,3-tricarboxylic acid [mitochondrion] → pyruvate [mitochondrion] + succinate [mitochondrion]
   Genes: RHTO_03507
   Note: Included by getModelFromHomology

455. acetolactate synthase, EC 2.2.1.6
   0.0843802 prot_M7X8E9 [cytoplasm] + 0.174809 prot_M7XNS5 [cytoplasm] + H+ [mitochondrion] + 2 pyruvate [mitochondrion] → 2-acetyllactic acid [mitochondrion] + CO2 [mitochondrion]
   Genes: RHTO_03988 and RHTO_03298
   Note: Included by getModelFromHomology

456. acetohydroxy acid isomeroreductase, EC 1.1.1.86
   10.6692 prot_M7XVW7 [cytoplasm] + 2-acetyllactic acid [mitochondrion] + H+ [mitochondrion] + NADPH [mitochondrion] → (R)-2,3-dihydroxy-3-methylbutanoate [mitochondrion] + NADP(+) [mitochondrion]
   Genes: RHTO_04566
   Note: Included by getModelFromHomology

457. dihydroxy-acid dehydratase (2,3-dihydroxy-3-methylbutanoate), EC 4.2.1.9
   0.235968 prot_M7X369 [cytoplasm] + (R)-2,3-dihydroxy-3-methylbutanoate [mitochondrion] → 3-methyl-2-oxobutanoate [mitochondrion] + H2O [mitochondrion]
   Genes: RHTO_06694
   Note: Included by getModelFromHomology

458. dihydroxy-acid dehydratase (2,3-dihydroxy-3-methylbutanoate), EC 4.2.1.9
   0.226623 prot_M7XFU7 [cytoplasm] + (R)-2,3-dihydroxy-3-methylbutanoate [mitochondrion] → 3-methyl-2-oxobutanoate [mitochondrion] + H2O [mitochondrion]
   Genes: RHTO_08062
   Note: Included by getModelFromHomology

459. acetolactate synthase, EC 2.2.1.6
   0.174809 prot_M7XNS5 [cytoplasm] + H+ [mitochondrion] + 2 pyruvate [mitochondrion] → 2-acetyllactic acid [mitochondrion] + CO2 [mitochondrion]
   Genes: RHTO_03298
   Note: Included by getModelFromHomology

460. pyruvate dehydrogenase, EC 1.2.4.1, 1.8.1.4, 2.3.1.12
   0.035072 prot_M7WIG9 [cytoplasm] + 0.0299914 prot_M7WR40 [cytoplasm] + 0.0272148 prot_M7WTI0 [cytoplasm] + 0.024549 prot_M7WZJ7 [cytoplasm] + 0.0188037 prot_M7XMA7 [cytoplasm] + CoA [mitochondrion] + NAD [mitochondrion] + pyruvate [mitochondrion] → acetyl-CoA [mitochondrion] + CO2 [mitochondrion] + NADH [mitochondrion]
   Genes: RHTO_07250 and RHTO_01852 and RHTO_07893 and RHTO_01754 and RHTO_03543
   Note: Included by getModelFromHomology

461. methylisocitrate lyase, EC 4.1.3.30
   0.159447 prot_M7WLD5 [cytoplasm] + (2S,3R)-3-hydroxybutane-1,2,3-tricarboxylic acid [mitochondrion] → pyruvate [mitochondrion] + succinate [mitochondrion]
   Genes: RHTO_05768
   Note: Included by getModelFromHomology

462. nucleoside diphosphate kinase, EC 2.7.4.6
   0.00219664 prot_M7XZ23 + ATP + dADP → ADP + dATP  (cytoplasm)
   Genes: RHTO_03292
   Note: Included by getModelFromHomology

463. nucleoside diphosphate kinase, EC 2.7.4.6
   0.00219664 prot_M7XZ23 + ATP + dCDP → ADP + dCTP  (cytoplasm)
   Genes: RHTO_03292
   Note: Included by getModelFromHomology

464. nucleoside diphosphate kinase, EC 2.7.4.6
   0.00219664 prot_M7XZ23 + ATP + dGDP → ADP + dGTP  (cytoplasm)
   Genes: RHTO_03292
   Note: Included by getModelFromHomology

465. nucleoside diphosphate kinase, EC 2.7.4.6
   0.00219664 prot_M7XZ23 + ATP + dTDP → ADP + dTTP  (cytoplasm)
   Genes: RHTO_03292
   Note: Included by getModelFromHomology

466. nucleoside diphosphate kinase, EC 2.7.4.6
   0.00219664 prot_M7XZ23 + ATP + GDP → ADP + GTP  (cytoplasm)
   Genes: RHTO_03292
   Note: Included by getModelFromHomology

467. nucleoside diphosphate kinase, EC 2.7.4.6
   0.00219664 prot_M7XZ23 + ATP + IDP → ADP + ITP  (cytoplasm)
   Genes: RHTO_03292
   Note: Included by getModelFromHomology

468. nucleoside-diphosphate kinase (ATP:UDP), EC 2.7.4.6
   0.00219664 prot_M7XZ23 + ATP + UDP → ADP + UTP  (cytoplasm)
   Genes: RHTO_03292
   Note: Included by getModelFromHomology

469. O-acetylhomoserine (thiol)-lyase, EC 2.5.1.47, 2.5.1.49
   0.00601011 prot_M7XKI3 + methanethiol + O-acetyl-L-homoserine → acetate + H+ + L-methionine  (cytoplasm)
   Genes: RHTO_02616
   Note: Included by getModelFromHomology

470. O-acetylhomoserine (thiol)-lyase, EC 2.5.1.47, 2.5.1.49
   1.08683 prot_M7XKI3 + hydrogen sulfide + O-acetyl-L-homoserine → acetate + H+ + L-homocysteine  (cytoplasm)
   Genes: RHTO_02616
   Note: Included by getModelFromHomology

471. porphobilinogen synthase, EC 4.2.1.24
   0.659265 prot_M7X6Z4 + 2 5-aminolevulinate → H+ + 2 H2O + porphobilinogen  (cytoplasm)
   Genes: RHTO_04450
   Note: Included by getModelFromHomology

472. hydroxymethylbilane synthase, EC 2.5.1.61
   66.8467 prot_M7WXK9 + H2O + 4 porphobilinogen → 4 ammonium + preuroporphyrinogen  (cytoplasm)
   Genes: RHTO_08149
   Note: Included by getModelFromHomology

473. uroporphyrinogen-III synthase, EC 4.2.1.75
   0.0106957 prot_M7X9Q9 + preuroporphyrinogen → H2O + uroporphyrinogen III  (cytoplasm)
   Genes: RHTO_03383
   Note: Included by getModelFromHomology

474. uroporphyrinogen decarboxylase (uroporphyrinogen III), EC 4.1.1.37
   39.5224 prot_M7X998 + 4 H+ + uroporphyrinogen III → 4 CO2 + coproporphyrinogen III  (cytoplasm)
   Genes: RHTO_03490
   Note: Included by getModelFromHomology

475. coproporphyrinogen oxidase (O2 required), EC 1.3.3.3
   813.333 prot_M7WQC9 + coproporphyrinogen III + 2 H+ + oxygen → 2 CO2 + 2 H2O + protoporphyrinogen  (cytoplasm)
   Genes: RHTO_03472
   Note: Included by getModelFromHomology

476. protoporphyrinogen oxidase, EC 1.3.3.4
   1.30043 prot_M7XEX0 [cytoplasm] + 3 oxygen [mitochondrion] + 2 protoporphyrinogen [mitochondrion] → 6 H2O [mitochondrion] + 2 protoporphyrin [mitochondrion]
   Genes: RHTO_00658
   Note: Included by getModelFromHomology

477. ferrochelatase, EC 4.99.1.1
   28.1875 prot_M7X476 [cytoplasm] + iron(2+) [mitochondrion] + protoporphyrin [mitochondrion] → ferroheme b [mitochondrion] + 2 H+ [mitochondrion]
   Genes: RHTO_05995
   Note: Included by getModelFromHomology

478. Heme O synthase, EC 2.5.1.-
   21.4192 prot_M7WGF6 [cytoplasm] + farnesyl diphosphate [mitochondrion] + ferroheme b [mitochondrion] + H2O [mitochondrion] → diphosphate [mitochondrion] + heme o [mitochondrion]
   Genes: RHTO_04291
   Note: Included by getModelFromHomology

479. purine-nucleoside phosphorylase, EC 2.4.2.1, 2.4.2.28, 3.2.2.3
   0.0949873 prot_M7WDP6 + 0.0993031 prot_M7WK86 + 0.121009 prot_M7X3C1 + nicotinamide ribose + phosphate → alpha-D-ribose 1-phosphate(2-) + H+ + nicotinamide  (cytoplasm)
   Genes: RHTO_04784 and RHTO_05934 and RHTO_05997
   Note: Identified from homology to Yarrowia lipolytica

480. pyrroline-5-carboxylate reductase, EC 1.5.1.2
   0.00230514 prot_M7XH05 + 1-pyrroline-5-carboxylate + 2 H+ + NADPH → L-proline + NADP(+)  (cytoplasm)
   Genes: RHTO_04419
   Note: Included by getModelFromHomology

481. riboflavin kinase, EC 2.7.1.26
   1.09587 prot_M7XNA4 [cytoplasm] + ATP [mitochondrion] + riboflavin [mitochondrion] → ADP [mitochondrion] + FMN [mitochondrion] + H+ [mitochondrion]
   Genes: RHTO_01320
   Note: Included by getModelFromHomology

482. S-adenosyl-L-methionine:3-hexaprenyl-4,5-dihydroxylate O-methyltransferase, EC 1.14.13.-, 2.1.1.114, 2.1.1.201, 2.1.1.64, 2.7.-.-
   0.339249 prot_M7WCK1 [cytoplasm] + 0.695521 prot_M7WQ70 [cytoplasm] + 0.669418 prot_M7X6A5 [cytoplasm] + 0.371302 prot_M7X6D9 [cytoplasm] + 0.366428 prot_M7XFB7 [cytoplasm] + 0.357458 prot_M7XIZ5 [cytoplasm] + 0.282069 prot_M7XNY3 [cytoplasm] + 3-hexaprenyl-4,5-dihydroxybenzoic acid [mitochondrion] + S-adenosyl-L-methionine [mitochondrion] → 3-hexaprenyl-4-hydroxy-5-methoxybenzoic acid [mitochondrion] + H+ [mitochondrion] + S-adenosyl-L-homocysteine [mitochondrion]
   Genes: RHTO_06687 and RHTO_03730 and RHTO_05146 and RHTO_00339 and RHTO_06918 and RHTO_00813 and RHTO_01107
   Note: Identified from homology, manual curation

483. squalene epoxidase (NAD), EC 1.14.14.17
   213.008 prot_M7XBZ9 [cytoplasm] + H+ [endoplasmic reticulum] + NADH [endoplasmic reticulum] + oxygen [endoplasmic reticulum] + squalene [endoplasmic reticulum] → (S)-2,3-epoxysqualene [endoplasmic reticulum] + H2O [endoplasmic reticulum] + NAD [endoplasmic reticulum]
   Genes: RHTO_01745
   Note: Included by getModelFromHomology

484. squalene epoxidase (NADP), EC 1.14.14.17
   213.008 prot_M7XBZ9 [cytoplasm] + H+ [endoplasmic reticulum] + NADPH [endoplasmic reticulum] + oxygen [endoplasmic reticulum] + squalene [endoplasmic reticulum] → (S)-2,3-epoxysqualene [endoplasmic reticulum] + H2O [endoplasmic reticulum] + NADP(+) [endoplasmic reticulum]
   Genes: RHTO_01745
   Note: Included by getModelFromHomology

485. tetrahydrofolate aminomethyltransferase, EC 1.4.4.2, 1.8.1.4, 2.1.2.10
   0.0162134 prot_M7WR40 [cytoplasm] + 0.0361142 prot_M7X0P4 [cytoplasm] + 0.00540941 prot_M7X413 [cytoplasm] + 0.0141185 prot_M7XCY6 [cytoplasm] + 5,10-methenyl-THF [mitochondrion] + H2O [mitochondrion] → 5-formyltetrahydrofolic acid [mitochondrion] + H+ [mitochondrion]
   Genes: RHTO_02808 and RHTO_01709 and RHTO_07893 and RHTO_06925
   Note: Included by getModelFromHomology

486. trans-pentaprenyltranstransferase, EC 2.5.1.-
   78.4839 prot_M7X6P6 [cytoplasm] + isopentenyl diphosphate [mitochondrion] + pentaprenyl diphosphate [mitochondrion] → diphosphate [mitochondrion] + hexaprenyl diphosphate [mitochondrion]
   Genes: RHTO_00464
   Note: Included by getModelFromHomology

487. hydroxybenzoate octaprenyltransferase, EC 2.5.1.39
   1536.05 prot_M7X469 [cytoplasm] + 4-hydroxybenzoate [mitochondrion] + hexaprenyl diphosphate [mitochondrion] → 3-hexaprenyl-4-hydroxybenzoic acid [mitochondrion] + diphosphate [mitochondrion]
   Genes: RHTO_02858
   Note: Included by getModelFromHomology

488. elongase I (3-oxotetradecanoyl-CoA), EC 2.3.1.199
   2.32868 prot_M7XAE2 [cytoplasm] + lauroyl-CoA [endoplasmic reticulum membrane] + malonyl-CoA [endoplasmic reticulum membrane] + H+ [endoplasmic reticulum membrane] → CO2 [endoplasmic reticulum membrane] + CoA [endoplasmic reticulum membrane] + 3-oxotetradecanoyl-CoA [endoplasmic reticulum membrane]
   Genes: RHTO_02657
   Note: Included by getModelFromHomology

489. B-ketoacyl-CoA reductase ((S)-3-hydroxytetradecanoyl-CoA), EC 1.1.1.330
   6.30376 prot_M7WLV7 [cytoplasm] + H+ [endoplasmic reticulum membrane] + 3-oxotetradecanoyl-CoA [endoplasmic reticulum membrane] + NADPH [endoplasmic reticulum membrane] → NADP(+) [endoplasmic reticulum membrane] + (S)-3-hydroxytetradecanoyl-CoA [endoplasmic reticulum membrane]
   Genes: RHTO_05562
   Note: Included by getModelFromHomology

490. B-hydroxyacyl-CoA dehydratase (trans-tetradec-2-enoyl-CoA), EC 4.2.1.134
   0.453702 prot_M7XIX2 [cytoplasm] + (S)-3-hydroxytetradecanoyl-CoA [endoplasmic reticulum membrane] → H2O [endoplasmic reticulum membrane] + trans-tetradec-2-enoyl-CoA [endoplasmic reticulum membrane]
   Genes: RHTO_03657
   Note: Included by getModelFromHomology

491. B-hydroxyacyl-CoA dehydratase (trans-tetradec-2-enoyl-CoA) (reversible), EC 4.2.1.134
   0.431493 prot_M7XIX2 [cytoplasm] + H2O [endoplasmic reticulum membrane] + trans-tetradec-2-enoyl-CoA [endoplasmic reticulum membrane] → (S)-3-hydroxytetradecanoyl-CoA [endoplasmic reticulum membrane]
   Genes: RHTO_03657
   Note: Included by getModelFromHomology

492. trans-2-enoyl-CoA reductase (n-C14:0CoA), EC 1.3.1.93
   3.74686 prot_M7WDE2 [cytoplasm] + H+ [endoplasmic reticulum membrane] + NADPH [endoplasmic reticulum membrane] + trans-tetradec-2-enoyl-CoA [endoplasmic reticulum membrane] → myristoyl-CoA [endoplasmic reticulum membrane] + NADP(+) [endoplasmic reticulum membrane]
   Genes: RHTO_05958
   Note: Included by getModelFromHomology

493. elongase I (3-oxopalmitoyl-CoA), EC 2.3.1.199
   2.35272 prot_M7XAE2 [cytoplasm] + malonyl-CoA [endoplasmic reticulum membrane] + H+ [endoplasmic reticulum membrane] + myristoyl-CoA [endoplasmic reticulum membrane] → CO2 [endoplasmic reticulum membrane] + CoA [endoplasmic reticulum membrane] + 3-oxopalmitoyl-CoA [endoplasmic reticulum membrane]
   Genes: RHTO_02657
   Note: Included by getModelFromHomology

494. B-ketoacyl-CoA reductase ((S)-3-hydroxypalmitoyl-CoA), EC 1.1.1.330
   6.50545 prot_M7WLV7 [cytoplasm] + H+ [endoplasmic reticulum membrane] + 3-oxopalmitoyl-CoA [endoplasmic reticulum membrane] + NADPH [endoplasmic reticulum membrane] → NADP(+) [endoplasmic reticulum membrane] + (S)-3-hydroxypalmitoyl-CoA [endoplasmic reticulum membrane]
   Genes: RHTO_05562
   Note: Included by getModelFromHomology

495. B-hydroxyacyl-CoA dehydratase (trans-hexadec-2-enoyl-CoA), EC 4.2.1.134
   0.457821 prot_M7XIX2 [cytoplasm] + (S)-3-hydroxypalmitoyl-CoA [endoplasmic reticulum membrane] → H2O [endoplasmic reticulum membrane] + trans-hexadec-2-enoyl-CoA [endoplasmic reticulum membrane]
   Genes: RHTO_03657
   Note: Included by getModelFromHomology

496. B-hydroxyacyl-CoA dehydratase (trans-hexadec-2-enoyl-CoA) (reversible), EC 4.2.1.134
   0.436462 prot_M7XIX2 [cytoplasm] + H2O [endoplasmic reticulum membrane] + trans-hexadec-2-enoyl-CoA [endoplasmic reticulum membrane] → (S)-3-hydroxypalmitoyl-CoA [endoplasmic reticulum membrane]
   Genes: RHTO_03657
   Note: Included by getModelFromHomology

497. trans-2-enoyl-CoA reductase (n-C16:0CoA), EC 1.3.1.93
   3.9374 prot_M7WDE2 [cytoplasm] + H+ [endoplasmic reticulum membrane] + NADPH [endoplasmic reticulum membrane] + trans-hexadec-2-enoyl-CoA [endoplasmic reticulum membrane] → palmitoyl-CoA [endoplasmic reticulum membrane] + NADP(+) [endoplasmic reticulum membrane]
   Genes: RHTO_05958
   Note: Included by getModelFromHomology

498. elongase II (3-oxooctadecanoyl-CoA), EC 2.3.1.199
   2.46619 prot_M7XAE2 [cytoplasm] + malonyl-CoA [endoplasmic reticulum membrane] + H+ [endoplasmic reticulum membrane] + palmitoyl-CoA [endoplasmic reticulum membrane] → CO2 [endoplasmic reticulum membrane] + CoA [endoplasmic reticulum membrane] + 3-oxooctadecanoyl-CoA [endoplasmic reticulum membrane]
   Genes: RHTO_02657
   Note: Included by getModelFromHomology

499. B-ketoacyl-CoA reductase (3-hydroxyoctadecanoyl-CoA), EC 1.1.1.330
   6.66659 prot_M7WLV7 [cytoplasm] + H+ [endoplasmic reticulum membrane] + 3-oxooctadecanoyl-CoA [endoplasmic reticulum membrane] + NADPH [endoplasmic reticulum membrane] → NADP(+) [endoplasmic reticulum membrane] + 3-hydroxyoctadecanoyl-CoA [endoplasmic reticulum membrane]
   Genes: RHTO_05562
   Note: Included by getModelFromHomology

500. B-hydroxyacyl-CoA dehydratase (trans-octadec-2-enoyl-CoA), EC 4.2.1.134
   0.462833 prot_M7XIX2 [cytoplasm] + 3-hydroxyoctadecanoyl-CoA [endoplasmic reticulum membrane] → H2O [endoplasmic reticulum membrane] + trans-octadec-2-enoyl-CoA [endoplasmic reticulum membrane]
   Genes: RHTO_03657
   Note: Included by getModelFromHomology

501. B-hydroxyacyl-CoA dehydratase (trans-octadec-2-enoyl-CoA) (reversible), EC 4.2.1.134
   0.440934 prot_M7XIX2 [cytoplasm] + H2O [endoplasmic reticulum membrane] + trans-octadec-2-enoyl-CoA [endoplasmic reticulum membrane] → 3-hydroxyoctadecanoyl-CoA [endoplasmic reticulum membrane]
   Genes: RHTO_03657
   Note: Included by getModelFromHomology

502. trans-2-enoyl-CoA reductase (n-C18:0CoA), EC 1.3.1.93
   4.11944 prot_M7WDE2 [cytoplasm] + H+ [endoplasmic reticulum membrane] + NADPH [endoplasmic reticulum membrane] + trans-octadec-2-enoyl-CoA [endoplasmic reticulum membrane] → stearoyl-CoA [endoplasmic reticulum membrane] + NADP(+) [endoplasmic reticulum membrane]
   Genes: RHTO_05958
   Note: Included by getModelFromHomology

503. elongase II or III (3-oxoicosanoyl-CoA), EC 2.3.1.199
   2.6339 prot_M7XAE2 [cytoplasm] + malonyl-CoA [endoplasmic reticulum membrane] + H+ [endoplasmic reticulum membrane] + stearoyl-CoA [endoplasmic reticulum membrane] → CO2 [endoplasmic reticulum membrane] + CoA [endoplasmic reticulum membrane] + 3-oxoicosanoyl-CoA [endoplasmic reticulum membrane]
   Genes: RHTO_02657
   Note: Included by getModelFromHomology

504. B-ketoacyl-CoA reductase (3-hydroxyicosanoyl-CoA), EC 1.1.1.330
   6.75555 prot_M7WLV7 [cytoplasm] + H+ [endoplasmic reticulum membrane] + 3-oxoicosanoyl-CoA [endoplasmic reticulum membrane] + NADPH [endoplasmic reticulum membrane] → NADP(+) [endoplasmic reticulum membrane] + 3-hydroxyicosanoyl-CoA [endoplasmic reticulum membrane]
   Genes: RHTO_05562
   Note: Included by getModelFromHomology

505. B-hydroxyacyl-CoA dehydratase (trans-icos-2-enoyl-CoA), EC 4.2.1.134
   0.471767 prot_M7XIX2 [cytoplasm] + 3-hydroxyicosanoyl-CoA [endoplasmic reticulum membrane] → H2O [endoplasmic reticulum membrane] + trans-icos-2-enoyl-CoA [endoplasmic reticulum membrane]
   Genes: RHTO_03657
   Note: Included by getModelFromHomology

506. B-hydroxyacyl-CoA dehydratase (trans-icos-2-enoyl-CoA) (reversible), EC 4.2.1.134
   1.98977e-06 prot_M7XIX2 [cytoplasm] + H2O [endoplasmic reticulum membrane] + trans-icos-2-enoyl-CoA [endoplasmic reticulum membrane] → 3-hydroxyicosanoyl-CoA [endoplasmic reticulum membrane]
   Genes: RHTO_03657
   Note: Included by getModelFromHomology